One subsystem of SRR9220012.asm1 (Gibbons-Lab/2021_microbiome_course_data), a genome-scale metabolic model of an organism or community that the file does not name: 161 reactions and 29 genes.
The model file names no subsystems; reactions are grouped by the subsystem or pathway that their identifiers have in BiGG, VMH, KEGG or MetaCyc, so a group may be only a fragment of its pathway.

1. 2 acyl acyl carrier protein glycerophospho glycerol acyltransferase  n C160
   2-Acyl-sn-glycero-3-phosphoglycerol (n-C16:1) + Cis-hexadec-9-enoyl-[acyl-carrier protein] (n-C16:1) → Acyl carrier protein + Phosphatidylglycerol (dihexadec-9-enoyl, n-C16:1)  (cytosol)
   Genes: k141_20_178

2. 2 acyl acyl carrier protein glycerophospho glycerol acyltransferase  n C160
   2-Acyl-sn-glycero-3-phosphoethanolamine (n-C16:1) + Cis-hexadec-9-enoyl-[acyl-carrier protein] (n-C16:1) → Acyl carrier protein + Phosphatidylethanolamine (dihexadec-9enoyl, n-C16:1)  (cytosol)
   Genes: k141_20_178

3. 2-acyl-glycerophospho-ethanolamine acyltransferase (n-C14:0)
   2-Acyl-sn-glycero-3-phosphoethanolamine (n-C14:0) + ATP + Tetradecanoate (n-C14:0) → AMP + Phosphatidylethanolamine (ditetradecanoyl, n-C14:0) + Diphosphate  (cytosol)
   Genes: k141_20_179

4. 2-acyl-glycerophospho-ethanolamine acyltransferase (n-C16:0), EC 2.3.1.40
   2-Acyl-sn-glycero-3-phosphoethanolamine (n-C16:0) + ATP + Hexadecanoate (n-C16:0) → AMP + Phosphatidylethanolamine (dihexadecanoyl, n-C16:0) + Diphosphate  (cytosol)
   Genes: k141_20_179

5. 2-acyl-glycerophospho-ethanolamine acyltransferase (n-C18:0), EC 2.3.1.40
   2-Acyl-sn-glycero-3-phosphoethanolamine (n-C18:0) + ATP + Octadecanoate (n-C18:0) → AMP + Phosphatidylethanolamine (dioctadecanoyl, n-C18:0) + Diphosphate  (cytosol)
   Genes: k141_20_179

6. 2-acyl-glycerophospho-ethanolamine acyltransferase (n-C18:1)
   2-Acyl-sn-glycero-3-phosphoethanolamine (n-C18:1) + ATP + Octadecenoate (n-C18:1) → AMP + Phosphatidylethanolamine (dioctadec-11-enoyl, n-C18:1) + Diphosphate  (cytosol)
   Genes: k141_20_179

7. 2-acyl-glycerophospho-glycerol acyltransferase (n-C14:0)
   2-Acyl-sn-glycero-3-phosphoglycerol (n-C14:0) + ATP + Tetradecanoate (n-C14:0) → AMP + Phosphatidylglycerol (ditetradecanoyl, n-C14:0) + Diphosphate  (cytosol)
   Genes: k141_20_179

8. 2-acyl-glycerophospho-glycerol acyltransferase (n-C16:0)
   2-Acyl-sn-glycero-3-phosphoglycerol (n-C16:0) + ATP + Hexadecanoate (n-C16:0) → AMP + Phosphatidylglycerol (dihexadecanoyl, n-C16:0) + Diphosphate  (cytosol)
   Genes: k141_20_179

9. 2-acyl-glycerophospho-glycerol acyltransferase (n-C18:0)
   2-Acyl-sn-glycero-3-phosphoglycerol (n-C18:0) + ATP + Octadecanoate (n-C18:0) → AMP + Phosphatidylglycerol (dioctadecanoyl, n-C18:0) + Diphosphate  (cytosol)
   Genes: k141_20_179

10. 2-acyl-glycerophospho-glycerol acyltransferase (n-C18:1)
   2-Acyl-sn-glycero-3-phosphoglycerol (n-C18:1) + ATP + Octadecenoate (n-C18:1) → AMP + Phosphatidylglycerol (dioctadec-11-enoyl, n-C18:1) + Diphosphate  (cytosol)
   Genes: k141_20_179

11. Acyl-(acyl carrier protein):phosphate acyltransferase (C12:0)
   Dodecanoyl-ACP (n-C12:0ACP) + H+ + Phosphate → Acyl carrier protein + Dodecanoly-phosphate (n-C12:0)  (cytosol)
   Genes: k141_103_60 or (k141_103_56 and k141_103_60)

12. Acyl-phosphate:glycerol-3-phosphate acyltransferase (C12:0)
   Dodecanoly-phosphate (n-C12:0) + Glycerol 3-phosphate → 1-dodecanoyl-sn-glycerol 3-phosphate + H+ + Phosphate  (cytosol)
   Genes: k141_20_446

13. 1-tetradecanoyl-sn-glycerol 3-phosphate O-acyltransferase (n-C12:0), EC 2.3.1.51
   1-dodecanoyl-sn-glycerol 3-phosphate + Dodecanoyl-ACP (n-C12:0ACP) → Acyl carrier protein + 1,2-didodecanoyl-sn-glycerol 3-phosphate  (cytosol)
   Genes: k141_20_406

14. CDP-diacylglycerol synthetase (n-C12:0), EC 2.7.7.41
   CTP + H+ + 1,2-didodecanoyl-sn-glycerol 3-phosphate → CDP-1,2-didodecanoylglycerol + Diphosphate  (cytosol)
   Genes: k141_101_5 or k141_16_346

15. CDP-Diacylglycerol pyrophostatase (n-C12:0), EC 3.6.1.26
   CDP-1,2-didodecanoylglycerol + H2O → CMP + 2 H+ + 1,2-didodecanoyl-sn-glycerol 3-phosphate  (cytosol)
   Genes: k141_0_49

16. Phosphatidate phosphatase (n-C12:0)
   H2O + 1,2-didodecanoyl-sn-glycerol 3-phosphate → 1,2-Diacyl-sn-glycerol (didodecanoyl, n-C12:0) + Phosphate  (cytosol)
   Genes: k141_23_115

17. Diacylglycerol kinase (n-C12:0)
   1,2-Diacyl-sn-glycerol (didodecanoyl, n-C12:0) + ATP → ADP + H+ + 1,2-didodecanoyl-sn-glycerol 3-phosphate  (cytosol)
   Genes: k141_52_37

18. Phosphatidylglycerol synthase (n-C12:0), EC 2.7.8.5
   CDP-1,2-didodecanoylglycerol + Glycerol 3-phosphate → CMP + H+ + Phosphatidylglycerophosphate (didodecanoyl, n-C12:0)  (cytosol)
   Genes: k141_42_63

19. Phosphatidylglycerol phosphate phosphatase (n-C14:0), EC 3.1.3.27
   H2O + Phosphatidylglycerophosphate (didodecanoyl, n-C12:0) → Phosphatidylglycerol (didodecanoyl, n-C12:0) + Phosphate  (cytosol)
   Genes: k141_1_59 or k141_23_115

20. Phosphatidylserine syntase (n-C12:0), EC 2.7.8.8
   CDP-1,2-didodecanoylglycerol + L-Serine → CMP + H+ + Phosphatidylserine (didodecanoyl, n-C12:0)  (cytosol)
   Genes: k141_82_3

21. Phosphatidylserine decarboxylase (n-C12:0), EC 4.1.1.65
   H+ + Phosphatidylserine (didodecanoyl, n-C12:0) → CO2 + Phosphatidylethanolamine (didodecanoyl, n-C12:0)  (cytosol)
   Genes: k141_52_157

22. Acylphosphatase (C12:0)
   Dodecanoly-phosphate (n-C12:0) + H2O → Dodecanoate (n-C12:0) + 2 H+ + Phosphate  (cytosol)
   Genes: k141_35_47

23. 2-acyl-glycerophospho-ethanolamine acyltransferase (n-C12:0)
   2-Acyl-sn-glycero-3-phosphoethanolamine (n-C12:0) + ATP + Dodecanoate (n-C12:0) → AMP + Phosphatidylethanolamine (didodecanoyl, n-C12:0) + Diphosphate  (cytosol)
   Genes: k141_20_179

24. 2-acyl-glycerophospho-glycerol acyltransferase (n-C12:0)
   2-Acyl-sn-glycero-3-phosphoglycerol (n-C12:0) + ATP + Dodecanoate (n-C12:0) → AMP + Phosphatidylglycerol (didodecanoyl, n-C12:0) + Diphosphate  (cytosol)
   Genes: k141_20_179

25. Acyl-(acyl carrier protein):phosphate acyltransferase (C14:1)
   H+ + Phosphate + Cis-tetradec-7-enoyl-[acyl-carrier protein] (n-C14:1) → Acyl carrier protein + Tetradecanoyl-phosphate (n-C14:1)  (cytosol)
   Genes: k141_103_60 or (k141_103_56 and k141_103_60)

26. Acyl-phosphate:glycerol-3-phosphate acyltransferase (C14:1)
   Glycerol 3-phosphate + Tetradecanoyl-phosphate (n-C14:1) → 1-tetradec-7-enoyl-sn-glycerol 3-phosphate + H+ + Phosphate  (cytosol)
   Genes: k141_20_446

27. 1-tetradec-7-enoyl-sn-glycerol 3-phosphate O-acyltransferase (n-C14:1), EC 2.3.1.51
   1-tetradec-7-enoyl-sn-glycerol 3-phosphate + Cis-tetradec-7-enoyl-[acyl-carrier protein] (n-C14:1) → Acyl carrier protein + 1,2-ditetradec-7-enoyl-sn-glycerol 3-phosphate  (cytosol)
   Genes: k141_20_406

28. CDP-diacylglycerol synthetase (n-C14:1), EC 2.7.7.41
   CTP + H+ + 1,2-ditetradec-7-enoyl-sn-glycerol 3-phosphate → CDP-1,2-ditetradec-7-enoylglycerol + Diphosphate  (cytosol)
   Genes: k141_101_5 or k141_16_346

29. CDP-Diacylglycerol pyrophostatase (n-C14:1), EC 3.6.1.26
   CDP-1,2-ditetradec-7-enoylglycerol + H2O → CMP + 2 H+ + 1,2-ditetradec-7-enoyl-sn-glycerol 3-phosphate  (cytosol)
   Genes: k141_0_49

30. Phosphatidate phosphatase (n-C14:1)
   H2O + 1,2-ditetradec-7-enoyl-sn-glycerol 3-phosphate → 1,2-Diacyl-sn-glycerol (ditetradec-7-enoyl, n-C14:1) + Phosphate  (cytosol)
   Genes: k141_23_115

31. Diacylglycerol kinase (n-C14:1)
   1,2-Diacyl-sn-glycerol (ditetradec-7-enoyl, n-C14:1) + ATP → ADP + H+ + 1,2-ditetradec-7-enoyl-sn-glycerol 3-phosphate  (cytosol)
   Genes: k141_52_37

32. Phosphatidylglycerol synthase (n-C14:1)
   CDP-1,2-ditetradec-7-enoylglycerol + Glycerol 3-phosphate → CMP + H+ + Phosphatidylglycerophosphate (ditetradec-7-enoyl, n-C14:1)  (cytosol)
   Genes: k141_42_63

33. Phosphatidylglycerol phosphate phosphatase (n-C14:1)
   H2O + Phosphatidylglycerophosphate (ditetradec-7-enoyl, n-C14:1) → Phosphatidylglycerol (ditetradec-7-enoyl, n-C14:1) + Phosphate  (cytosol)
   Genes: k141_1_59 or k141_23_115

34. Phosphatidylserine syntase (n-C14:1)
   CDP-1,2-ditetradec-7-enoylglycerol + L-Serine → CMP + H+ + Phosphatidylserine (ditetradec-7-enoyl, n-C14:1)  (cytosol)
   Genes: k141_82_3

35. Phosphatidylserine decarboxylase (n-C14:1)
   H+ + Phosphatidylserine (ditetradec-7-enoyl, n-C14:1) → CO2 + Phosphatidylethanolamine (ditetradec-7-enoyl, n-C14:1)  (cytosol)
   Genes: k141_52_157

36. Acylphosphatase (C14:1)
   H2O + Tetradecanoyl-phosphate (n-C14:1) → 2 H+ + Phosphate + Tetradecenoate (n-C14:1)  (cytosol)
   Genes: k141_35_47

37. 2-acyl-glycerophospho-ethanolamine acyltransferase (n-C14:1)
   2-Acyl-sn-glycero-3-phosphoethanolamine (n-C14:1) + ATP + Tetradecenoate (n-C14:1) → AMP + Phosphatidylethanolamine (ditetradec-7-enoyl, n-C14:1) + Diphosphate  (cytosol)
   Genes: k141_20_179

38. 2-acyl-glycerophospho-glycerol acyltransferase (n-C14:1)
   2-Acyl-sn-glycero-3-phosphoglycerol (n-C14:1) + ATP + Tetradecenoate (n-C14:1) → AMP + Phosphatidylglycerol (ditetradec-7-enoyl, n-C14:1) + Diphosphate  (cytosol)
   Genes: k141_20_179

39. Acyl-(acyl carrier protein):phosphate acyltransferase (C16:1)
   H+ + Cis-hexadec-9-enoyl-[acyl-carrier protein] (n-C16:1) + Phosphate → Acyl carrier protein + Hexadecanoyl-phosphate (n-C16:1)  (cytosol)
   Genes: k141_103_60 or (k141_103_56 and k141_103_60)

40. Acyl-phosphate:glycerol-3-phosphate acyltransferase (C16:1)
   Glycerol 3-phosphate + Hexadecanoyl-phosphate (n-C16:1) → 1-hexadec-9-enoyl-sn-glycerol 3-phosphate + H+ + Phosphate  (cytosol)
   Genes: k141_20_446

41. 1-hexadec-7-enoyl-sn-glycerol 3-phosphate O-acyltransferase (n-C16:1), EC 2.3.1.51
   1-hexadec-9-enoyl-sn-glycerol 3-phosphate + Cis-hexadec-9-enoyl-[acyl-carrier protein] (n-C16:1) → Acyl carrier protein + 1,2-dihexadec-9-enoyl-sn-glycerol 3-phosphate  (cytosol)
   Genes: k141_20_406

42. CDP-diacylglycerol synthetase (n-C16:1), EC 2.7.7.41
   CTP + H+ + 1,2-dihexadec-9-enoyl-sn-glycerol 3-phosphate → CDP-1,2-dihexadec-9-enoylglycerol + Diphosphate  (cytosol)
   Genes: k141_101_5 or k141_16_346

43. CDP-Diacylglycerol pyrophostatase (n-C16:1), EC 3.6.1.26
   CDP-1,2-dihexadec-9-enoylglycerol + H2O → CMP + 2 H+ + 1,2-dihexadec-9-enoyl-sn-glycerol 3-phosphate  (cytosol)
   Genes: k141_0_49

44. Phosphatidate phosphatase (n-C16:1)
   H2O + 1,2-dihexadec-9-enoyl-sn-glycerol 3-phosphate → 1,2-Diacyl-sn-glycerol (dihexadec-9-enoyl, n-C16:1) + Phosphate  (cytosol)
   Genes: k141_23_115

45. Diacylglycerol kinase (n-C16:1)
   1,2-Diacyl-sn-glycerol (dihexadec-9-enoyl, n-C16:1) + ATP → ADP + H+ + 1,2-dihexadec-9-enoyl-sn-glycerol 3-phosphate  (cytosol)
   Genes: k141_52_37

46. Phosphatidylglycerol synthase (n-C16:1), EC 2.7.8.5
   CDP-1,2-dihexadec-9-enoylglycerol + Glycerol 3-phosphate → CMP + H+ + Phosphatidylglycerophosphate (dihexadec-9-enoyl, n-C16:1)  (cytosol)
   Genes: k141_42_63

47. Phosphatidylglycerol phosphate phosphatase (n-C16:1), EC 3.1.3.27
   H2O + Phosphatidylglycerophosphate (dihexadec-9-enoyl, n-C16:1) → Phosphatidylglycerol (dihexadec-9-enoyl, n-C16:1) + Phosphate  (cytosol)
   Genes: k141_1_59 or k141_23_115

48. Phosphatidylserine syntase (n-C16:1), EC 2.7.8.8
   CDP-1,2-dihexadec-9-enoylglycerol + L-Serine → CMP + H+ + Phosphatidylserine (dihexadec-9-enoyl, n-C16:1)  (cytosol)
   Genes: k141_82_3

49. Phosphatidylserine decarboxylase (n-C16:1), EC 4.1.1.65
   H+ + Phosphatidylserine (dihexadec-9-enoyl, n-C16:1) → CO2 + Phosphatidylethanolamine (dihexadec-9enoyl, n-C16:1)  (cytosol)
   Genes: k141_52_157

50. Acylphosphatase (C16:1)
   H2O + Hexadecanoyl-phosphate (n-C16:1) → 2 H+ + Hexadecenoate (n-C16:1) + Phosphate  (cytosol)
   Genes: k141_35_47

51. 2-acyl-glycerophospho-ethanolamine acyltransferase (n-C16:1)
   2-Acyl-sn-glycero-3-phosphoethanolamine (n-C16:1) + ATP + Hexadecenoate (n-C16:1) → AMP + Phosphatidylethanolamine (dihexadec-9enoyl, n-C16:1) + Diphosphate  (cytosol)
   Genes: k141_20_179

52. 2-acyl-glycerophospho-glycerol acyltransferase (n-C16:1)
   2-Acyl-sn-glycero-3-phosphoglycerol (n-C16:1) + ATP + Hexadecenoate (n-C16:1) → AMP + Phosphatidylglycerol (dihexadec-9-enoyl, n-C16:1) + Diphosphate  (cytosol)
   Genes: k141_20_179

53. Aldose reductase (acetol)
   Acetol cytosol + H+ + NADH → (R)-Propane-1,2-diol + NAD+  (cytosol)
   Genes: k141_0_80

54. Glycerophosphodiester phosphodiesterase (Glycerophosphocholine), EC 3.1.4.2, 3.1.4.46
   Sn-Glycero-3-phosphocholine + H2O → Choline + Glycerol 3-phosphate + H+  (cytosol)
   Genes: k141_26_87 or k141_59_10

55. Glycerol-3-phosphate acyltransferase (C12:0), EC 2.3.1.15
   Dodecanoyl-ACP (n-C12:0ACP) + Glycerol 3-phosphate → 1-dodecanoyl-sn-glycerol 3-phosphate + Acyl carrier protein  (cytosol)
   Genes: k141_103_60 or k141_52_36 or (k141_103_56 and k141_52_36)

56. Glycerol-3-phosphate acyltransferase (C14:1), EC 2.3.1.15
   Glycerol 3-phosphate + Cis-tetradec-7-enoyl-[acyl-carrier protein] (n-C14:1) → 1-tetradec-7-enoyl-sn-glycerol 3-phosphate + Acyl carrier protein  (cytosol)
   Genes: k141_52_36 or (k141_103_56 and k141_52_36)

57. Glycerol-3-phosphate acyltransferase (C16:1), EC 2.3.1.15
   Glycerol 3-phosphate + Cis-hexadec-9-enoyl-[acyl-carrier protein] (n-C16:1) → 1-hexadec-9-enoyl-sn-glycerol 3-phosphate + Acyl carrier protein  (cytosol)
   Genes: k141_103_60 or k141_52_36 or (k141_103_56 and k141_52_36)

58. Glycerol 3 phosphate dehydrogenase  NAD, EC 1.1.1.8, 1.1.1.94
   Dihydroxyacetone phosphate + H+ + NADH ⇌ Glycerol 3-phosphate + NAD+  (cytosol)
   Genes: k141_100_77

59. Glycerol 3 phosphate dehydrogenase  menaquinone 7
   Glycerol 3-phosphate + Menaquinone 7 → Dihydroxyacetone phosphate + Menaquinol 7  (cytosol)
   Genes: k141_26_113

60. Phosphatidylglycerol synthase (n-C14:0)
   CDP-1,2-ditetradecanoylglycerol + Glycerol 3-phosphate → CMP + H+ + Phosphatidylglycerophosphate (ditetradecanoyl, n-C14:0)  (cytosol)
   Genes: k141_42_63

61. Phosphatidylglycerol phosphate phosphatase (n-C14:0)
   H2O + Phosphatidylglycerophosphate (ditetradecanoyl, n-C14:0) → Phosphatidylglycerol (ditetradecanoyl, n-C14:0) + Phosphate  (cytosol)
   Genes: k141_1_59 or k141_23_115

62. Phosphatidylglycerol synthase (n-C16:0), EC 2.7.8.5
   CDP-1,2-dihexadecanoylglycerol + Glycerol 3-phosphate → CMP + H+ + Phosphatidylglycerophosphate (dihexadecanoyl, n-C16:0)  (cytosol)
   Genes: k141_42_63

63. Phosphatidylglycerol phosphate phosphatase (n-C16:0), EC 3.1.3.27
   H2O + Phosphatidylglycerophosphate (dihexadecanoyl, n-C16:0) → Phosphatidylglycerol (dihexadecanoyl, n-C16:0) + Phosphate  (cytosol)
   Genes: k141_1_59 or k141_23_115

64. Phosphatidylglycerol synthase (n-C18:0), EC 2.7.8.5
   CDP-1,2-dioctadecanoylglycerol + Glycerol 3-phosphate → CMP + H+ + Phosphatidylglycerophosphate (dioctadecanoyl, n-C18:0)  (cytosol)
   Genes: k141_42_63

65. Phosphatidylglycerol phosphate phosphatase (n-C18:0), EC 3.1.3.27
   H2O + Phosphatidylglycerophosphate (dioctadecanoyl, n-C18:0) → Phosphatidylglycerol (dioctadecanoyl, n-C18:0) + Phosphate  (cytosol)
   Genes: k141_1_59 or k141_23_115

66. Phosphatidylglycerol synthase (n-C18:1), EC 2.7.8.5
   CDP-1,2-dioctadec-11-enoylglycerol + Glycerol 3-phosphate → CMP + H+ + Phosphatidylglycerophosphate (dioctadec-11-enoyl, n-C18:1)  (cytosol)
   Genes: k141_42_63

67. Phosphatidylglycerol phosphate phosphatase (n-C18:1), EC 3.1.3.27
   H2O + Phosphatidylglycerophosphate (dioctadec-11-enoyl, n-C18:1) → Phosphatidylglycerol (dioctadec-11-enoyl, n-C18:1) + Phosphate  (cytosol)
   Genes: k141_1_59 or k141_23_115

68. Glycerophosphodiester phosphodiesterase (Glycerophosphocholine), EC 3.1.4.2, 3.1.4.46
   Sn-Glycero-3-phosphocholine + H2O → Choline + Glycerol 3-phosphate + H+  (periplasm)
   Genes: k141_59_10

69. Glycerophosphodiester phosphodiesterase (Glycerophosphoserine), EC 3.1.4.46
   Glycerophosphoserine + H2O → Glycerol 3-phosphate + H+ + L-Serine  (cytosol)
   Genes: k141_26_87 or k141_59_10

70. Glycerophosphodiester phosphodiesterase (Glycerophosphoserine), EC 3.1.4.46
   Glycerophosphoserine + H2O → Glycerol 3-phosphate + H+ + L-Serine  (periplasm)
   Genes: k141_59_10

71. Glycerophosphodiester phosphodiesterase (Glycerophosphoinositol), EC 3.1.4.44
   Sn-Glycero-3-phospho-1-inositol + H2O → Glycerol 3-phosphate + H+ + Myo-Inositol  (cytosol)
   Genes: k141_26_87 or k141_59_10

72. Glycerophosphodiester phosphodiesterase (Glycerophosphoinositol), EC 3.1.4.44
   Sn-Glycero-3-phospho-1-inositol + H2O → Glycerol 3-phosphate + H+ + Myo-Inositol  (periplasm)
   Genes: k141_59_10

73. Lysophospholipase L2 (2-acylglycerophosphotidate, n-C12:0), EC 3.1.1.5
   2-dodecanoyl-sn-glycerol 3-phosphate + H2O → Dodecanoate (n-C12:0) + Glycerol 3-phosphate + 2 H+  (cytosol)
   Genes: k141_56_32

74. Lysophospholipase L2 (2-acylglycerophosphotidate, n-C14:1), EC 3.1.1.5
   2-tetradec-7-enoyl-sn-glycerol 3-phosphate + H2O → Glycerol 3-phosphate + 2 H+ + Tetradecenoate (n-C14:1)  (cytosol)
   Genes: k141_56_32

75. Lysophospholipase L2 (2-acylglycerophosphotidate, n-C16:1)
   2-hexadec-9-enoyl-sn-glycerol 3-phosphate + H2O → Glycerol 3-phosphate + 2 H+ + Hexadecenoate (n-C16:1)  (cytosol)
   Genes: k141_56_32

76. Lysophospholipase L2 (2-acylglycerophosphoethanolamine, n-C12:0)
   2-Acyl-sn-glycero-3-phosphoethanolamine (n-C12:0) + H2O → Dodecanoate (n-C12:0) + Sn-Glycero-3-phosphoethanolamine + H+  (cytosol)
   Genes: k141_56_32

77. Glycerophosphodiester phosphodiesterase (Glycerophosphoethanolamine), EC 3.1.4.2, 3.1.4.46
   Sn-Glycero-3-phosphoethanolamine + H2O → Ethanolamine + Glycerol 3-phosphate + H+  (cytosol)
   Genes: k141_26_87 or k141_59_10

78. Lysophospholipase L2 (2-acylglycerophosphoethanolamine, n-C14:1)
   2-Acyl-sn-glycero-3-phosphoethanolamine (n-C14:1) + H2O → Sn-Glycero-3-phosphoethanolamine + H+ + Tetradecenoate (n-C14:1)  (cytosol)
   Genes: k141_56_32

79. Lysophospholipase L2 (2-acylglycerophosphoethanolamine, n-C16:1)
   2-Acyl-sn-glycero-3-phosphoethanolamine (n-C16:1) + H2O → Sn-Glycero-3-phosphoethanolamine + H+ + Hexadecenoate (n-C16:1)  (cytosol)
   Genes: k141_56_32

80. Lysophospholipase L2 (2-acylglycerophosphoglycerol, n-C12:0)
   2-Acyl-sn-glycero-3-phosphoglycerol (n-C12:0) + H2O → Dodecanoate (n-C12:0) + Glycerophosphoglycerol + H+  (cytosol)
   Genes: k141_56_32

81. Glycerophosphodiester phosphodiesterase (Glycerophosphoglycerol), EC 3.1.4.46
   Glycerophosphoglycerol + H2O → Glycerol 3-phosphate + Glycerol + H+  (cytosol)
   Genes: k141_26_87 or k141_59_10

82. Lysophospholipase L2 (2-acylglycerophosphoglycerol, n-C14:1)
   2-Acyl-sn-glycero-3-phosphoglycerol (n-C14:1) + H2O → Glycerophosphoglycerol + H+ + Tetradecenoate (n-C14:1)  (cytosol)
   Genes: k141_56_32

83. Lysophospholipase L2 (2-acylglycerophosphoglycerol, n-C16:1)
   2-Acyl-sn-glycero-3-phosphoglycerol (n-C16:1) + H2O → Glycerophosphoglycerol + H+ + Hexadecenoate (n-C16:1)  (cytosol)
   Genes: k141_56_32

84. Phosphatidylglycerol phosphate phosphatase (periplasm, n-C14:0), EC 3.1.3.27
   H2O + Phosphatidylglycerophosphate (didodecanoyl, n-C12:0) → Phosphatidylglycerol (didodecanoyl, n-C12:0) + Phosphate  (periplasm)
   Genes: k141_1_59 or k141_23_115

85. Cardiolipin synthase (periplasmic, n-C12:0)
   2 Phosphatidylglycerol (didodecanoyl, n-C12:0) ⇌ Cardiolipin (tetradodecanoyl, n-C12:0) + Glycerol  (periplasm)
   Genes: k141_103_104 or k141_23_84 or k141_49_245

86. Cardiolipin hydrolase (periplasm, n-C12:0)
   Cardiolipin (tetradodecanoyl, n-C12:0) + H2O → H+ + 1,2-didodecanoyl-sn-glycerol 3-phosphate + Phosphatidylglycerol (didodecanoyl, n-C12:0)  (periplasm)

87. Phospholipase A1 (phosphatidate, n-C12:0) (periplasm), EC 3.1.1.32
   H2O + 1,2-didodecanoyl-sn-glycerol 3-phosphate → 2-dodecanoyl-sn-glycerol 3-phosphate + Dodecanoate (n-C12:0)  (periplasm)
   Genes: k141_56_28

88. Phospholipase A2 (phosphatidate, n-C12:0) (periplasm), EC 3.1.1.4
   H2O + 1,2-didodecanoyl-sn-glycerol 3-phosphate → 1-dodecanoyl-sn-glycerol 3-phosphate + Dodecanoate (n-C12:0) + H+  (periplasm)
   Genes: k141_56_28

89. Lysophospholipase L1 (2-acylglycerophosphotidate, n-C12:0) (periplasm), EC 3.1.1.5
   1-dodecanoyl-sn-glycerol 3-phosphate + H2O → Dodecanoate (n-C12:0) + Glycerol 3-phosphate + H+  (periplasm)
   Genes: k141_1_144

90. Phospholipase A1 (phosphatidylglycerol, n-C12:0) (periplasm)
   H2O + Phosphatidylglycerol (didodecanoyl, n-C12:0) → 2-Acyl-sn-glycero-3-phosphoglycerol (n-C12:0) + Dodecanoate (n-C12:0) + H+  (periplasm)
   Genes: k141_56_28

91. Phospholipase A2 (phosphatidylglycerol, n-C12:0) (periplasm)
   H2O + Phosphatidylglycerol (didodecanoyl, n-C12:0) → 1-Acyl-sn-glycero-3-phosphoglycerol (n-C12:0) + Dodecanoate (n-C12:0) + H+  (periplasm)
   Genes: k141_56_28

92. Lysophospholipase L1 (2-acylglycerophosphoglycerol, n-C12:0) (periplasm)
   1-Acyl-sn-glycero-3-phosphoglycerol (n-C12:0) + H2O → Dodecanoate (n-C12:0) + Glycerophosphoglycerol + H+  (periplasm)
   Genes: k141_1_144

93. Glycerophosphodiester phosphodiesterase (Glycerophosphoglycerol), EC 3.1.4.46
   Glycerophosphoglycerol + H2O → Glycerol 3-phosphate + Glycerol + H+  (periplasm)
   Genes: k141_59_10

94. Cardiolipin synthase (periplasmic, n-C14:0)
   2 Phosphatidylglycerol (ditetradecanoyl, n-C14:0) ⇌ Cardiolipin (tetratetradecanoyl, n-C14:0) + Glycerol  (periplasm)
   Genes: k141_103_104 or k141_23_84 or k141_49_245

95. Cardiolipin hydrolase (periplasm, n-C14:0)
   Cardiolipin (tetratetradecanoyl, n-C14:0) + H2O → H+ + 1,2-ditetradecanoyl-sn-glycerol 3-phosphate + Phosphatidylglycerol (ditetradecanoyl, n-C14:0)  (periplasm)

96. Phosphatidate phosphatase (periplasmic, n-C14:0)
   H2O + 1,2-ditetradecanoyl-sn-glycerol 3-phosphate → 1,2-Diacyl-sn-glycerol (ditetradecanoyl, n-C14:0) + Phosphate  (periplasm)
   Genes: k141_23_115

97. Phospholipase A1 (phosphatidylglycerol, n-C14:0) (periplasm)
   H2O + Phosphatidylglycerol (ditetradecanoyl, n-C14:0) → 2-Acyl-sn-glycero-3-phosphoglycerol (n-C14:0) + H+ + Tetradecanoate (n-C14:0)  (periplasm)
   Genes: k141_56_28

98. Cardiolipin synthase (periplasmic, n-C14:1)
   2 Phosphatidylglycerol (ditetradec-7-enoyl, n-C14:1) ⇌ Cardiolipin (tetratetradec-7-enoyl, n-C14:1) + Glycerol  (periplasm)
   Genes: k141_103_104 or k141_23_84 or k141_49_245

99. Cardiolipin hydrolase (periplasm, n-C14:1)
   Cardiolipin (tetratetradec-7-enoyl, n-C14:1) + H2O → H+ + 1,2-ditetradec-7-enoyl-sn-glycerol 3-phosphate + Phosphatidylglycerol (ditetradec-7-enoyl, n-C14:1)  (periplasm)

100. Phospholipase A1 (phosphatidate, n-C14:1) (periplasm), EC 3.1.1.32
   H2O + 1,2-ditetradec-7-enoyl-sn-glycerol 3-phosphate → 2-tetradec-7-enoyl-sn-glycerol 3-phosphate + Tetradecenoate (n-C14:1)  (periplasm)
   Genes: k141_56_28

101. Phospholipase A2 (phosphatidate, n-C14:1) (periplasm), EC 3.1.1.4
   H2O + 1,2-ditetradec-7-enoyl-sn-glycerol 3-phosphate → 1-tetradec-7-enoyl-sn-glycerol 3-phosphate + H+ + Tetradecenoate (n-C14:1)  (periplasm)
   Genes: k141_56_28

102. Lysophospholipase L1 (2-acylglycerophosphotidate, n-C14:1) (periplasm), EC 3.1.1.5
   1-tetradec-7-enoyl-sn-glycerol 3-phosphate + H2O → Glycerol 3-phosphate + H+ + Tetradecenoate (n-C14:1)  (periplasm)
   Genes: k141_1_144

103. Phospholipase A1 (phosphatidylglycerol, n-C14:1) (periplasm)
   H2O + Phosphatidylglycerol (ditetradec-7-enoyl, n-C14:1) → 2-Acyl-sn-glycero-3-phosphoglycerol (n-C14:1) + H+ + Tetradecenoate (n-C14:1)  (periplasm)
   Genes: k141_56_28

104. Phospholipase A2 (phosphatidylglycerol, n-C14:1) (periplasm)
   H2O + Phosphatidylglycerol (ditetradec-7-enoyl, n-C14:1) → 1-Acyl-sn-glycero-3-phosphoglycerol (n-C14:1) + H+ + Tetradecenoate (n-C14:1)  (periplasm)
   Genes: k141_56_28

105. Lysophospholipase L1 (2-acylglycerophosphoglycerol, n-C14:1) (periplasm)
   1-Acyl-sn-glycero-3-phosphoglycerol (n-C14:1) + H2O → Glycerophosphoglycerol + H+ + Tetradecenoate (n-C14:1)  (periplasm)
   Genes: k141_1_144

106. Cardiolipin synthase (periplasmic, n-C16:0)
   2 Phosphatidylglycerol (dihexadecanoyl, n-C16:0) ⇌ Cardiolipin (tetrahexadecanoyl, n-C16:0) + Glycerol  (periplasm)
   Genes: k141_103_104 or k141_23_84 or k141_49_245

107. Cardiolipin hydrolase (periplasm, n-C16:0)
   Cardiolipin (tetrahexadecanoyl, n-C16:0) + H2O → H+ + 1,2-dihexadecanoyl-sn-glycerol 3-phosphate + Phosphatidylglycerol (dihexadecanoyl, n-C16:0)  (periplasm)

108. Phosphatidate phosphatase (periplasmic, n-C16:0), EC 3.1.3.4
   H2O + 1,2-dihexadecanoyl-sn-glycerol 3-phosphate → 1,2-Diacyl-sn-glycerol (dihexadecanoyl, n-C16:0) + Phosphate  (periplasm)
   Genes: k141_23_115

109. Phospholipase A1 (phosphatidylglycerol, n-C16:0) (periplasm)
   H2O + Phosphatidylglycerol (dihexadecanoyl, n-C16:0) → 2-Acyl-sn-glycero-3-phosphoglycerol (n-C16:0) + H+ + Hexadecanoate (n-C16:0)  (periplasm)
   Genes: k141_56_28

110. Cardiolipin synthase (periplasmic, n-C16:1)
   2 Phosphatidylglycerol (dihexadec-9-enoyl, n-C16:1) ⇌ Cardiolipin (tetrahexadec-9-enoyl, n-C16:1) + Glycerol  (periplasm)
   Genes: k141_103_104 or k141_23_84 or k141_49_245

111. Cardiolipin hydrolase (periplasm, n-C16:1)
   Cardiolipin (tetrahexadec-9-enoyl, n-C16:1) + H2O → H+ + 1,2-dihexadec-9-enoyl-sn-glycerol 3-phosphate + Phosphatidylglycerol (dihexadec-9-enoyl, n-C16:1)  (periplasm)

112. Phospholipase A1 (phosphatidate, n-C16:1) (periplasm)
   H2O + 1,2-dihexadec-9-enoyl-sn-glycerol 3-phosphate → 2-hexadec-9-enoyl-sn-glycerol 3-phosphate + Hexadecenoate (n-C16:1)  (periplasm)
   Genes: k141_56_28

113. Phospholipase A2 (phosphatidate, n-C16:1) (periplasm)
   H2O + 1,2-dihexadec-9-enoyl-sn-glycerol 3-phosphate → 1-hexadec-9-enoyl-sn-glycerol 3-phosphate + H+ + Hexadecenoate (n-C16:1)  (periplasm)
   Genes: k141_56_28

114. Lysophospholipase L1 (2-acylglycerophosphotidate, n-C16:1) (periplasm)
   1-hexadec-9-enoyl-sn-glycerol 3-phosphate + H2O → Glycerol 3-phosphate + H+ + Hexadecenoate (n-C16:1)  (periplasm)
   Genes: k141_1_144

115. Phospholipase A1 (phosphatidylglycerol, n-C16:1) (periplasm)
   H2O + Phosphatidylglycerol (dihexadec-9-enoyl, n-C16:1) → 2-Acyl-sn-glycero-3-phosphoglycerol (n-C16:1) + H+ + Hexadecenoate (n-C16:1)  (periplasm)
   Genes: k141_56_28

116. Phospholipase A2 (phosphatidylglycerol, n-C16:1) (periplasm)
   H2O + Phosphatidylglycerol (dihexadec-9-enoyl, n-C16:1) → 1-Acyl-sn-glycero-3-phosphoglycerol (n-C16:1) + H+ + Hexadecenoate (n-C16:1)  (periplasm)
   Genes: k141_56_28

117. Lysophospholipase L1 (2-acylglycerophosphoglycerol, n-C16:1) (periplasm)
   1-Acyl-sn-glycero-3-phosphoglycerol (n-C16:1) + H2O → Glycerophosphoglycerol + H+ + Hexadecenoate (n-C16:1)  (periplasm)
   Genes: k141_1_144

118. Cardiolipin synthase (periplasmic, n-C18:0)
   2 Phosphatidylglycerol (dioctadecanoyl, n-C18:0) ⇌ Cardiolipin (tetraoctadecanoyl, n-C18:0) + Glycerol  (periplasm)
   Genes: k141_103_104 or k141_23_84 or k141_49_245

119. Cardiolipin hydrolase (periplasm, n-C18:0)
   Cardiolipin (tetraoctadecanoyl, n-C18:0) + H2O → H+ + 1,2-dioctadecanoyl-sn-glycerol 3-phosphate + Phosphatidylglycerol (dioctadecanoyl, n-C18:0)  (periplasm)

120. Phosphatidate phosphatase (periplasmic, n-C18:0)
   H2O + 1,2-dioctadecanoyl-sn-glycerol 3-phosphate → 1,2-Diacyl-sn-glycerol (dioctadecanoyl, n-C18:0) + Phosphate  (periplasm)
   Genes: k141_23_115

121. Phospholipase A1 (phosphatidylglycerol, n-C18:0) (periplasm)
   H2O + Phosphatidylglycerol (dioctadecanoyl, n-C18:0) → 2-Acyl-sn-glycero-3-phosphoglycerol (n-C18:0) + H+ + Octadecanoate (n-C18:0)  (periplasm)
   Genes: k141_56_28

122. Cardiolipin synthase (periplasmic, n-C18:1)
   2 Phosphatidylglycerol (dioctadec-11-enoyl, n-C18:1) ⇌ Cardiolipin (tetraoctadec-11-enoyl, n-C18:1) + Glycerol  (periplasm)
   Genes: k141_103_104 or k141_23_84 or k141_49_245

123. Cardiolipin hydrolase (periplasm, n-C18:1)
   Cardiolipin (tetraoctadec-11-enoyl, n-C18:1) + H2O → H+ + 1,2-dioctadec-11-enoyl-sn-glycerol 3-phosphate + Phosphatidylglycerol (dioctadec-11-enoyl, n-C18:1)  (periplasm)

124. Phosphatidate phosphatase (periplasmic, n-C18:1)
   H2O + 1,2-dioctadec-11-enoyl-sn-glycerol 3-phosphate → 1,2-Diacyl-sn-glycerol (dioctadec-11-enoyl, n-C18:1) + Phosphate  (periplasm)
   Genes: k141_23_115

125. Phospholipase A1 (phosphatidylglycerol, n-C18:1) (periplasm)
   H2O + Phosphatidylglycerol (dioctadec-11-enoyl, n-C18:1) → 2-Acyl-sn-glycero-3-phosphoglycerol (n-C18:1) + H+ + Octadecenoate (n-C18:1)  (periplasm)
   Genes: k141_56_28

126. Phosphatidylglycerol phosphate phosphatase (periplasm, n-C14:0)
   H2O + Phosphatidylglycerophosphate (ditetradecanoyl, n-C14:0) → Phosphatidylglycerol (ditetradecanoyl, n-C14:0) + Phosphate  (periplasm)
   Genes: k141_1_59 or k141_23_115

127. Phosphatidylglycerol phosphate phosphatase (periplasm, n-C14:1)
   H2O + Phosphatidylglycerophosphate (ditetradec-7-enoyl, n-C14:1) → Phosphatidylglycerol (ditetradec-7-enoyl, n-C14:1) + Phosphate  (periplasm)
   Genes: k141_1_59 or k141_23_115

128. Phosphatidylglycerol phosphate phosphatase (periplasm, n-C16:0), EC 3.1.3.27
   H2O + Phosphatidylglycerophosphate (dihexadecanoyl, n-C16:0) → Phosphatidylglycerol (dihexadecanoyl, n-C16:0) + Phosphate  (periplasm)
   Genes: k141_1_59 or k141_23_115

129. Phosphatidylglycerol phosphate phosphatase (periplasm, n-C16:1), EC 3.1.3.27
   H2O + Phosphatidylglycerophosphate (dihexadec-9-enoyl, n-C16:1) → Phosphatidylglycerol (dihexadec-9-enoyl, n-C16:1) + Phosphate  (periplasm)
   Genes: k141_1_59 or k141_23_115

130. Phosphatidylglycerol phosphate phosphatase (periplasm, n-C18:0), EC 3.1.3.27
   H2O + Phosphatidylglycerophosphate (dioctadecanoyl, n-C18:0) → Phosphatidylglycerol (dioctadecanoyl, n-C18:0) + Phosphate  (periplasm)
   Genes: k141_1_59 or k141_23_115

131. Phosphatidylglycerol phosphate phosphatase (periplasm, n-C18:1), EC 3.1.3.27
   H2O + Phosphatidylglycerophosphate (dioctadec-11-enoyl, n-C18:1) → Phosphatidylglycerol (dioctadec-11-enoyl, n-C18:1) + Phosphate  (periplasm)
   Genes: k141_1_59 or k141_23_115

132. Phospholipase A1 (phosphatidylethanolamine, n-C12:0) (periplasm)
   H2O + Phosphatidylethanolamine (didodecanoyl, n-C12:0) → 2-Acyl-sn-glycero-3-phosphoethanolamine (n-C12:0) + Dodecanoate (n-C12:0) + H+  (periplasm)
   Genes: k141_56_28

133. Phospholipase A1 (phosphatidylethanolamine, n-C14:0) (periplasm)
   H2O + Phosphatidylethanolamine (ditetradecanoyl, n-C14:0) → 2-Acyl-sn-glycero-3-phosphoethanolamine (n-C14:0) + H+ + Tetradecanoate (n-C14:0)  (periplasm)
   Genes: k141_56_28

134. Phospholipase A1 (phosphatidylethanolamine, n-C14:1) (periplasm)
   H2O + Phosphatidylethanolamine (ditetradec-7-enoyl, n-C14:1) → 2-Acyl-sn-glycero-3-phosphoethanolamine (n-C14:1) + H+ + Tetradecenoate (n-C14:1)  (periplasm)
   Genes: k141_56_28

135. Phospholipase A1 (phosphatidylethanolamine, n-C16:0) (periplasm), EC 3.1.1.32
   H2O + Phosphatidylethanolamine (dihexadecanoyl, n-C16:0) → 2-Acyl-sn-glycero-3-phosphoethanolamine (n-C16:0) + H+ + Hexadecanoate (n-C16:0)  (periplasm)
   Genes: k141_56_28

136. Phospholipase A1 (phosphatidylethanolamine, n-C16:1) (periplasm)
   H2O + Phosphatidylethanolamine (dihexadec-9enoyl, n-C16:1) → 2-Acyl-sn-glycero-3-phosphoethanolamine (n-C16:1) + H+ + Hexadecenoate (n-C16:1)  (periplasm)
   Genes: k141_56_28

137. Phospholipase A1 (phosphatidylethanolamine, n-C18:0) (periplasm), EC 3.1.1.32
   H2O + Phosphatidylethanolamine (dioctadecanoyl, n-C18:0) → 2-Acyl-sn-glycero-3-phosphoethanolamine (n-C18:0) + H+ + Octadecanoate (n-C18:0)  (periplasm)
   Genes: k141_56_28

138. Phospholipase A1 (phosphatidylethanolamine, n-C18:1) (periplasm)
   H2O + Phosphatidylethanolamine (dioctadec-11-enoyl, n-C18:1) → 2-Acyl-sn-glycero-3-phosphoethanolamine (n-C18:1) + H+ + Octadecenoate (n-C18:1)  (periplasm)
   Genes: k141_56_28

139. Phospholipase A2 (phosphatidylethanolamine, n-C12:0) (periplasm)
   H2O + Phosphatidylethanolamine (didodecanoyl, n-C12:0) → 1-Acyl-sn-glycero-3-phosphoethanolamine (n-C12:0) + Dodecanoate (n-C12:0) + H+  (periplasm)
   Genes: k141_56_28

140. Lysophospholipase L1 (2-acylglycerophosphoethanolamine, n-C12:0) (periplasm)
   1-Acyl-sn-glycero-3-phosphoethanolamine (n-C12:0) + H2O → Dodecanoate (n-C12:0) + Sn-Glycero-3-phosphoethanolamine + H+  (periplasm)
   Genes: k141_1_144

141. Glycerophosphodiester phosphodiesterase (Glycerophosphoethanolamine), EC 3.1.4.2, 3.1.4.46
   Sn-Glycero-3-phosphoethanolamine + H2O → Ethanolamine + Glycerol 3-phosphate + H+  (periplasm)
   Genes: k141_59_10

142. Phospholipase A2 (phosphatidylethanolamine, n-C14:1) (periplasm)
   H2O + Phosphatidylethanolamine (ditetradec-7-enoyl, n-C14:1) → 1-Acyl-sn-glycero-3-phosphoethanolamine (n-C14:1) + H+ + Tetradecenoate (n-C14:1)  (periplasm)
   Genes: k141_56_28

143. Lysophospholipase L1 (2-acylglycerophosphoethanolamine, n-C14:1) (periplasm)
   1-Acyl-sn-glycero-3-phosphoethanolamine (n-C14:1) + H2O → Sn-Glycero-3-phosphoethanolamine + H+ + Tetradecenoate (n-C14:1)  (periplasm)
   Genes: k141_1_144

144. Phospholipase A2 (phosphatidylethanolamine, n-C16:1) (periplasm)
   H2O + Phosphatidylethanolamine (dihexadec-9enoyl, n-C16:1) → 1-Acyl-sn-glycero-3-phosphoethanolamine (n-C16:1) + H+ + Hexadecenoate (n-C16:1)  (periplasm)
   Genes: k141_56_28

145. Lysophospholipase L1 (2-acylglycerophosphoethanolamine, n-C16:1) (periplasm)
   1-Acyl-sn-glycero-3-phosphoethanolamine (n-C16:1) + H2O → Sn-Glycero-3-phosphoethanolamine + H+ + Hexadecenoate (n-C16:1)  (periplasm)
   Genes: k141_1_144

146. CDP-Diacylglycerol pyrophostatase (n-C14:0), EC 3.6.1.26
   CDP-1,2-ditetradecanoylglycerol + H2O → CMP + 2 H+ + 1,2-ditetradecanoyl-sn-glycerol 3-phosphate  (cytosol)
   Genes: k141_0_49

147. CDP-diacylglycerol synthetase (n-C14:0), EC 2.7.7.41
   CTP + H+ + 1,2-ditetradecanoyl-sn-glycerol 3-phosphate → CDP-1,2-ditetradecanoylglycerol + Diphosphate  (cytosol)
   Genes: k141_101_5 or k141_16_346

148. Phosphatidate phosphatase (n-C14:0)
   H2O + 1,2-ditetradecanoyl-sn-glycerol 3-phosphate → 1,2-Diacyl-sn-glycerol (ditetradecanoyl, n-C14:0) + Phosphate  (cytosol)
   Genes: k141_23_115

149. Diacylglycerol kinase (n-C14:0)
   1,2-Diacyl-sn-glycerol (ditetradecanoyl, n-C14:0) + ATP → ADP + H+ + 1,2-ditetradecanoyl-sn-glycerol 3-phosphate  (cytosol)
   Genes: k141_52_37

150. CDP-Diacylglycerol pyrophostatase (n-C16:0), EC 3.6.1.26
   CDP-1,2-dihexadecanoylglycerol + H2O → CMP + 2 H+ + 1,2-dihexadecanoyl-sn-glycerol 3-phosphate  (cytosol)
   Genes: k141_0_49

151. CDP-diacylglycerol synthetase (n-C16:0), EC 2.7.7.41
   CTP + H+ + 1,2-dihexadecanoyl-sn-glycerol 3-phosphate → CDP-1,2-dihexadecanoylglycerol + Diphosphate  (cytosol)
   Genes: k141_101_5 or k141_16_346

152. Phosphatidate phosphatase (n-C16:0), EC 3.1.3.4
   H2O + 1,2-dihexadecanoyl-sn-glycerol 3-phosphate → 1,2-Diacyl-sn-glycerol (dihexadecanoyl, n-C16:0) + Phosphate  (cytosol)
   Genes: k141_23_115

153. Diacylglycerol kinase (n-C16:0), EC 2.7.1.107
   1,2-Diacyl-sn-glycerol (dihexadecanoyl, n-C16:0) + ATP → ADP + H+ + 1,2-dihexadecanoyl-sn-glycerol 3-phosphate  (cytosol)
   Genes: k141_52_37 or k141_59_164

154. CDP-Diacylglycerol pyrophostatase (n-C18:0), EC 3.6.1.26
   CDP-1,2-dioctadecanoylglycerol + H2O → CMP + 2 H+ + 1,2-dioctadecanoyl-sn-glycerol 3-phosphate  (cytosol)
   Genes: k141_0_49

155. CDP-diacylglycerol synthetase (n-C18:0), EC 2.7.7.41
   CTP + H+ + 1,2-dioctadecanoyl-sn-glycerol 3-phosphate → CDP-1,2-dioctadecanoylglycerol + Diphosphate  (cytosol)
   Genes: k141_101_5 or k141_16_346

156. Phosphatidate phosphatase (n-C18:0)
   H2O + 1,2-dioctadecanoyl-sn-glycerol 3-phosphate → 1,2-Diacyl-sn-glycerol (dioctadecanoyl, n-C18:0) + Phosphate  (cytosol)
   Genes: k141_23_115

157. Diacylglycerol kinase (n-C18:0)
   1,2-Diacyl-sn-glycerol (dioctadecanoyl, n-C18:0) + ATP → ADP + H+ + 1,2-dioctadecanoyl-sn-glycerol 3-phosphate  (cytosol)
   Genes: k141_52_37

158. CDP-Diacylglycerol pyrophostatase (n-C18:1), EC 3.6.1.26
   CDP-1,2-dioctadec-11-enoylglycerol + H2O → CMP + 2 H+ + 1,2-dioctadec-11-enoyl-sn-glycerol 3-phosphate  (cytosol)
   Genes: k141_0_49

159. CDP-diacylglycerol synthetase (n-C18:1), EC 2.7.7.41
   CTP + H+ + 1,2-dioctadec-11-enoyl-sn-glycerol 3-phosphate → CDP-1,2-dioctadec-11-enoylglycerol + Diphosphate  (cytosol)
   Genes: k141_101_5 or k141_16_346

160. Phosphatidate phosphatase (n-C18:1)
   H2O + 1,2-dioctadec-11-enoyl-sn-glycerol 3-phosphate → 1,2-Diacyl-sn-glycerol (dioctadec-11-enoyl, n-C18:1) + Phosphate  (cytosol)
   Genes: k141_23_115

161. Diacylglycerol kinase (n-C18:1)
   1,2-Diacyl-sn-glycerol (dioctadec-11-enoyl, n-C18:1) + ATP → ADP + H+ + 1,2-dioctadec-11-enoyl-sn-glycerol 3-phosphate  (cytosol)
   Genes: k141_52_37

Genes: k141_20_178, k141_20_179, k141_103_60, k141_103_56, k141_20_406, k141_0_80, k141_20_446, k141_35_47, k141_0_49, k141_103_104, k141_23_84, k141_49_245, k141_52_37, k141_59_164, k141_101_5, k141_16_346, k141_52_36, k141_100_77, k141_26_113, k141_26_87, k141_59_10, k141_1_144, k141_56_32, k141_23_115, k141_1_59, k141_42_63, k141_56_28, k141_52_157, k141_82_3

Subsystem: Glycerophospholipid metabolism